Cardiolipin Biosynthesis CL(14:1(9Z)/14:1(9Z)/20:0/24:1(11Z)) (PW010689)

Organism: Saccharomyces cerevisiae S288C
Source: YMDB

Proteins
Probable 1-acyl-sn-glycerol-3-phosphate acyltransferase (SLC1, YDL052C, P33333); Glycerol-3-phosphate O-acyltransferase 1 (GPT1, YBL011W, P32784); Glycerol-3-phosphate O-acyltransferase 2 (GPT2, YKR067W, P36148); Lysophospholipid acyltransferase (ALE1, YOR175C, Q08548); CDP-diacylglycerol--glycerol-3-phosphate 3-phosphatidyltransferase (PGS1, YCL004W, P25578); Phosphatidate cytidylyltransferase (CDS1, YBR029C, P38221); Cardiolipin synthase (CRD1, YDL142C, Q07560); Lipase 5 (TGL5, YOR081C, Q12043); Lipase 4 (TGL4, YKR089C, P36165); Phosphatidylglycerophosphatase GEP4, mitochondrial (GEP4, YHR100C, P38812); Taz1p (N1NWI7); Cld1p (N1P9W4); Mitochondrial distribution and morphology protein 35 (MDM35, YKL053C-A, O60200); Mitochondrial distribution and morphology protein 10 (MDM10, YAL010C, P18409); Maintenance of mitochondrial morphology protein 1 (MMM1, YLL006W, P41800); Mitochondrial distribution and morphology protein 34 (MDM34, YGL219C, P53083); Phosphatidate cytidylyltransferase, mitochondrial (TAM41, YGR046W, P53230); Protein UPS1, mitochondrial (UPS1, YLR193C, Q05776); Lysophosphatidic acid:oleoyl-CoA acyltransferase 1 (LOA1, YPR139C, Q06508); Mitochondrial distribution and morphology protein 12 (MDM12, YOL009C, Q92328)

Metabolites
Coenzyme A; Glycerol 3-phosphate; Pyrophosphate; LPA(16:0/0:0); Cytidine triphosphate; Palmityl-CoA; Dihydroxyacetone phosphate; Cytidine monophosphate; NADPH; NADP; hexadec-2-enoyl-CoA; palmitoyl-CoA; hydron; water; phosphate; PA(16:0/16:1(9Z)); CL(14:1(9Z)/14:1(9Z)/20:0/24:1(11Z)); 1-MLCL(0:0/16:0/16:0/16:0); 2-MLCL(16:0/16:0/16:0/0:0); CDP-DG(14:1(9Z)/14:1(9Z)); CDP-DG(20:0/24:1(11Z)); PA(14:1(9Z)/14:1(9Z)); PGP(16:0/16:0); PG(16:0/16:0); Glycerone phosphate

Reactions of these enzymes among the pathway's metabolites
1. PA(14:1(9Z)/14:1(9Z)) + Hydrogen Ion + Cytidine triphosphate => Pyrophosphate + CDP-DG(14:1(9Z)/14:1(9Z)); enzyme: Phosphatidate cytidylyltransferase (CDS1), Phosphatidate cytidylyltransferase, mitochondrial (TAM41)
2. CDP-DG(14:1(9Z)/14:1(9Z)) + Glycerol 3-phosphate => PGP(16:0/16:0) + Hydrogen Ion + Cytidine monophosphate; enzyme: CDP-diacylglycerol--glycerol-3-phosphate 3-phosphatidyltransferase (PGS1)
3. PGP(16:0/16:0) + water => phosphate + PG(16:0/16:0); enzyme: Phosphatidylglycerophosphatase GEP4, mitochondrial (GEP4)
4. PG(16:0/16:0) + CDP-DG(20:0/24:1(11Z)) => Cytidine monophosphate + Hydrogen Ion + CL(14:1(9Z)/14:1(9Z)/20:0/24:1(11Z)); enzyme: Cardiolipin synthase (CRD1)
5. CL(14:1(9Z)/14:1(9Z)/20:0/24:1(11Z)) => 1-MLCL(0:0/16:0/16:0/16:0); enzyme: Cld1p (N1P9W4)
6. 2-MLCL(16:0/16:0/16:0/0:0) => CL(14:1(9Z)/14:1(9Z)/20:0/24:1(11Z)); enzyme: Taz1p (N1NWI7)